modelKMX_COL (edkerk/pcSecYeastSpecies): Reactions with no subsystem (part 33 of 107)
Organism: an organism or community that the file does not name
17128 reactions and 738 genes.

reaction | equation | compartment | EC | gene rule | PMID
KLMA 60419 GPI G6 OG M1 M9 sec Cue1p Ubc6p Ubc7p Hrd1p Hrd3p Der1p complex | KLMA_60419_GPI_G6_OG_M1_M9_misf_G4 → KLMA_60419_GPI_G6_OG_M1_M9_misf_G5 | endoplasmic reticulum | - | - | -
KLMA 60419 GPI G6 OG M1 M9 ERADM2 sec Cue1p Ubc6p Ubc7p Doa10p complex | KLMA_60419_GPI_G6_OG_M1_M9_misf_G4 → KLMA_60419_GPI_G6_OG_M1_M9_misf_G5 | endoplasmic reticulum | - | - | -
KLMA_60419_degradation_misfolding_c | KLMA 60419 misfolding → KLMA 60419 subunit | cytoplasm | - | - | -
r_KLMA_60419_subunit_degradation | 685 ATP + 685 H2O + KLMA 60419 subunit → 685 H+ + 685 ADP + 685 phosphate + 25 L-glycine + 49 L-serine + 19 L-glutamate + 9 L-glutamine + 18 L-aspartate + 34 L-alanine + 23 L-asparagine + 13 L-arginine + 29 L-threonine + 4 L-cysteine + 5 L-tryptophan + 15 L-methionine + 80 L-leucine + 38 L-valine + 50 L-isoleucine + 26 L-lysine + 27 L-proline + 7 L-histidine + 40 L-phenylalanine + 17 L-tyrosine | cytoplasm | - | - | -
KLMA 60419 GPI G6 OG M1 M9 cycle accumulation | KLMA_60419_GPI_G6_OG_M1_M9_misf → KLMA_60419_GPI_G6_OG_M1_M9_misf2 | endoplasmic reticulum | - | - | -
KLMA 60419 GPI G6 OG M1 M8 GLNG Golgi N linked glycosylation I sec Och1p complex | 9 GDP-alpha-D-mannose[Golgi] + KLMA 60419 GPI G6 OG M1 M8[Golgi] → 9 GDP[Golgi] + KLMA 60419 GPI G6 OG M1 M8 GNG G1[Golgi] | Golgi | - | - | -
KLMA 60419 GPI G6 OG M1 M8 GLNG Golgi N linked glycosylation II sec MPOLI complex | 9 GDP-alpha-D-mannose[Golgi] + KLMA 60419 GPI G6 OG M1 M8 GNG G1[Golgi] → 9 GDP[Golgi] + KLMA 60419 GPI G6 OG M1 M8 GNG G2[Golgi] | Golgi | - | - | -
KLMA 60419 GPI G6 OG M1 M8 GLNG Golgi N linked glycosylation III sec MPoLII complex | 70.2 GDP-alpha-D-mannose[Golgi] + KLMA 60419 GPI G6 OG M1 M8 GNG G2[Golgi] → 70.2 GDP[Golgi] + KLMA 60419 GPI G6 OG M1 M8 GNG G3[Golgi] | Golgi | - | - | -
KLMA 60419 GPI G6 OG M1 M8 GLNG Golgi N linked glycosylation II sec Mnn1p Mnn2p Mnn5p complex | 9 GDP-alpha-D-mannose[Golgi] + KLMA 60419 GPI G6 OG M1 M8 GNG G3[Golgi] → 9 GDP[Golgi] + KLMA 60419 GPI G6 OG M1 M8 GNG G4[Golgi] | Golgi | - | - | -
KLMA 60419 GPI G6 OG M1 M8 GNG G4 GLOG Golgi O linked manosylation I sec Kre2p ktr1p ktr3p complex | 3 GDP-alpha-D-mannose[Golgi] + KLMA 60419 GPI G6 OG M1 M8 GNG G4[Golgi] → 3 GDP[Golgi] + KLMA 60419 GPI G6 OG M1 M8 GNG G4 GOG G1[Golgi] | Golgi | - | - | -
KLMA 60419 GPI G6 OG M1 M8 GNG G4 GLOG Golgi O linked manosylation II sec Mnn1p complex | 2 GDP-alpha-D-mannose[Golgi] + KLMA 60419 GPI G6 OG M1 M8 GNG G4 GOG G1[Golgi] → 2 GDP[Golgi] + KLMA 60419 GPI G6 OG M1 M8 GNG G4 GOG G2[Golgi] | Golgi | - | - | -
KLMA_60419_GPI_G6_OG_M1_M8_GNG_G4_GOG_G2 Mature | KLMA 60419 GPI G6 OG M1 M8 GNG G4 GOG G2[Golgi] → KLMA 60419 GPI G6 OG M1 M8 GNG G4 GOG G2 mature[Golgi] | Golgi | - | - | -
KLMA_60419_GPI_G6_OG_M1_M8_GNG_G4_GOG_G2_mature_GLER3_final demand | KLMA_60419_mature → KLMA_60419_folding | endoplasmic reticulum | - | - | -
KLMA_60420_DSB_PDI_II_PDI1_ERV2_Ero1p_complex Formation of folding complex with Kar2ATP and disulfide bond formation | PDI-ox + KLMA_60420_Kar2ATPcplx → PDI + KLMA_60420_DSB | endoplasmic reticulum | - | - | -
KLMA_60420_DSB_ER no real function3 | KLMA_60420_DSB_misf_G1 → KLMA_60420_DSB_misf_G2 | endoplasmic reticulum | - | - | -
KLMA_60420_DSB_ER no real function4 | KLMA_60420_DSB_misf_G2 → KLMA_60420_DSB_misf_G3 | endoplasmic reticulum | - | - | -
KLMA 60420 DSB GPImisfoldII | KLMA_60420_DSB_misf_G3 → KLMA_60420_DSB_misf_G4 | endoplasmic reticulum | - | - | -
KLMA_60420_DSB_Survaliancecplx formation of misfoled protein_Yos9p_Hrd3p_Hrd1p_Usa1p_Der1p | KLMA_60420_DSB_misf_G4 → KLMA_60420_DSB_misf_G5 | endoplasmic reticulum | - | - | -
KLMA 60420 DSB ERAD sec Dsk2p Rad23p Uba1p complex | KLMA 60420 DSB misf G6 → KLMA 60420 misfolding | cytoplasm | - | - | -
KLMA_60420_degradation_misfolding_c | KLMA 60420 misfolding → KLMA 60420 subunit | cytoplasm | - | - | -
r_KLMA_60420_subunit_degradation | 640 ATP + 640 H2O + KLMA 60420 subunit → 640 H+ + 640 ADP + 640 phosphate + 54 L-glycine + 28 L-serine + 39 L-glutamate + 13 L-glutamine + 22 L-aspartate + 46 L-alanine + 15 L-asparagine + 16 L-arginine + 25 L-threonine + 4 L-cysteine + L-tryptophan + 11 L-methionine + 41 L-leucine + 41 L-valine + 38 L-isoleucine + 43 L-lysine + 16 L-proline + 12 L-histidine + 15 L-phenylalanine + 14 L-tyrosine | cytoplasm | - | - | -
KLMA_60420_DSB Mature | KLMA 60420 DSB[Golgi] → KLMA 60420 DSB mature[Golgi] | Golgi | - | - | -
KLMA 60426 M9 ERAD2B | KLMA_60426_M9_misf → KLMA_60426_M9_misf_G1 | endoplasmic reticulum | - | - | -
KLMA 60426 M9 GPImisfoldII | KLMA_60426_M9_misf_G3 → KLMA_60426_M9_misf_G4 | endoplasmic reticulum | - | - | -
KLMA 60426 M9 sec Cue1p Ubc6p Ubc7p Hrd1p Hrd3p Der1p complex | KLMA_60426_M9_misf_G4 → KLMA_60426_M9_misf_G5 | endoplasmic reticulum | - | - | -
KLMA 60426 M9 ERADM2 sec Cue1p Ubc6p Ubc7p Doa10p complex | KLMA_60426_M9_misf_G4 → KLMA_60426_M9_misf_G5 | endoplasmic reticulum | - | - | -
KLMA_60426_degradation_misfolding_c | KLMA 60426 misfolding → KLMA 60426 subunit | cytoplasm | - | - | -
r_KLMA_60426_subunit_degradation | 478 ATP + 478 H2O + KLMA 60426 subunit → 478 H+ + 478 ADP + 478 phosphate + 24 L-glycine + 25 L-serine + 32 L-glutamate + 8 L-glutamine + 18 L-aspartate + 19 L-alanine + 18 L-asparagine + 17 L-arginine + 16 L-threonine + 8 L-cysteine + 5 L-tryptophan + 13 L-methionine + 35 L-leucine + 23 L-valine + 26 L-isoleucine + 23 L-lysine + 13 L-proline + 11 L-histidine + 21 L-phenylalanine + 14 L-tyrosine | cytoplasm | - | - | -
KLMA 60426 M9 cycle accumulation | KLMA_60426_M9_misf → KLMA_60426_M9_misf2 | endoplasmic reticulum | - | - | -
KLMA 60426 M8 GLNG Golgi N linked glycosylation I sec Och1p complex | 3 GDP-alpha-D-mannose[Golgi] + KLMA 60426 M8[Golgi] → 3 GDP[Golgi] + KLMA 60426 M8 GNG G1[Golgi] | Golgi | - | - | -
KLMA 60426 M8 GLNG Golgi N linked glycosylation II sec MPOLI complex | 3 GDP-alpha-D-mannose[Golgi] + KLMA 60426 M8 GNG G1[Golgi] → 3 GDP[Golgi] + KLMA 60426 M8 GNG G2[Golgi] | Golgi | - | - | -
KLMA 60426 M8 GLNG Golgi N linked glycosylation III sec MPoLII complex | 23.4 GDP-alpha-D-mannose[Golgi] + KLMA 60426 M8 GNG G2[Golgi] → 23.4 GDP[Golgi] + KLMA 60426 M8 GNG G3[Golgi] | Golgi | - | - | -
KLMA 60426 M8 GLNG Golgi N linked glycosylation II sec Mnn1p Mnn2p Mnn5p complex | 3 GDP-alpha-D-mannose[Golgi] + KLMA 60426 M8 GNG G3[Golgi] → 3 GDP[Golgi] + KLMA 60426 M8 GNG G4[Golgi] | Golgi | - | - | -
KLMA_60426_M8_GNG_G4 Mature | KLMA 60426 M8 GNG G4[Golgi] → KLMA 60426 M8 GNG G4 mature[Golgi] | Golgi | - | - | -
KLMA_60426_M8_GNG_G4_mature_GLER3_final demand | KLMA_60426_mature → KLMA_60426_folding | endoplasmic reticulum | - | - | -
KLMA 60455 OG M1 M9 ERAD2B | KLMA_60455_OG_M1_M9_misf → KLMA_60455_OG_M1_M9_misf_G1 | endoplasmic reticulum | - | - | -
KLMA 60455 OG M1 M9 GPImisfoldII | KLMA_60455_OG_M1_M9_misf_G3 → KLMA_60455_OG_M1_M9_misf_G4 | endoplasmic reticulum | - | - | -
KLMA 60455 OG M1 M9 sec Cue1p Ubc6p Ubc7p Hrd1p Hrd3p Der1p complex | KLMA_60455_OG_M1_M9_misf_G4 → KLMA_60455_OG_M1_M9_misf_G5 | endoplasmic reticulum | - | - | -
KLMA 60455 OG M1 M9 ERADM2 sec Cue1p Ubc6p Ubc7p Doa10p complex | KLMA_60455_OG_M1_M9_misf_G4 → KLMA_60455_OG_M1_M9_misf_G5 | endoplasmic reticulum | - | - | -
KLMA_60455_degradation_misfolding_c | KLMA 60455 misfolding → KLMA 60455 subunit | cytoplasm | - | - | -
r_KLMA_60455_subunit_degradation | 804 ATP + 804 H2O + KLMA 60455 subunit → 804 H+ + 804 ADP + 804 phosphate + 47 L-glycine + 43 L-serine + 42 L-glutamate + 18 L-glutamine + 46 L-aspartate + 28 L-alanine + 33 L-asparagine + 21 L-arginine + 35 L-threonine + 5 L-cysteine + 18 L-tryptophan + 20 L-methionine + 62 L-leucine + 34 L-valine + 29 L-isoleucine + 41 L-lysine + 26 L-proline + 16 L-histidine + 28 L-phenylalanine + 28 L-tyrosine | cytoplasm | - | - | -
KLMA 60455 OG M1 M9 cycle accumulation | KLMA_60455_OG_M1_M9_misf → KLMA_60455_OG_M1_M9_misf2 | endoplasmic reticulum | - | - | -
KLMA 60455 OG M1 M8 GLNG Golgi N linked glycosylation I sec Och1p complex | 6 GDP-alpha-D-mannose[Golgi] + KLMA 60455 OG M1 M8[Golgi] → 6 GDP[Golgi] + KLMA 60455 OG M1 M8 GNG G1[Golgi] | Golgi | - | - | -
KLMA 60455 OG M1 M8 GLNG Golgi N linked glycosylation II sec MPOLI complex | 6 GDP-alpha-D-mannose[Golgi] + KLMA 60455 OG M1 M8 GNG G1[Golgi] → 6 GDP[Golgi] + KLMA 60455 OG M1 M8 GNG G2[Golgi] | Golgi | - | - | -
KLMA 60455 OG M1 M8 GLNG Golgi N linked glycosylation III sec MPoLII complex | 46.8 GDP-alpha-D-mannose[Golgi] + KLMA 60455 OG M1 M8 GNG G2[Golgi] → 46.8 GDP[Golgi] + KLMA 60455 OG M1 M8 GNG G3[Golgi] | Golgi | - | - | -
KLMA 60455 OG M1 M8 GLNG Golgi N linked glycosylation II sec Mnn1p Mnn2p Mnn5p complex | 6 GDP-alpha-D-mannose[Golgi] + KLMA 60455 OG M1 M8 GNG G3[Golgi] → 6 GDP[Golgi] + KLMA 60455 OG M1 M8 GNG G4[Golgi] | Golgi | - | - | -
KLMA 60455 OG M1 M8 GNG G4 GLOG Golgi O linked manosylation I sec Kre2p ktr1p ktr3p complex | 6 GDP-alpha-D-mannose[Golgi] + KLMA 60455 OG M1 M8 GNG G4[Golgi] → 6 GDP[Golgi] + KLMA 60455 OG M1 M8 GNG G4 GOG G1[Golgi] | Golgi | - | - | -
KLMA 60455 OG M1 M8 GNG G4 GLOG Golgi O linked manosylation II sec Mnn1p complex | 4 GDP-alpha-D-mannose[Golgi] + KLMA 60455 OG M1 M8 GNG G4 GOG G1[Golgi] → 4 GDP[Golgi] + KLMA 60455 OG M1 M8 GNG G4 GOG G2[Golgi] | Golgi | - | - | -
KLMA_60455_OG_M1_M8_GNG_G4_GOG_G2 Mature | KLMA 60455 OG M1 M8 GNG G4 GOG G2[Golgi] → KLMA 60455 OG M1 M8 GNG G4 GOG G2 mature[Golgi] | Golgi | - | - | -
KLMA_60455_OG_M1_M8_GNG_G4_GOG_G2_mature_GLER3_final demand | KLMA_60455_mature → KLMA_60455_folding | endoplasmic reticulum | - | - | -
KLMA_60457_ERAD2B | KLMA_60457_misf → KLMA_60457_misf_G1 | endoplasmic reticulum | - | - | -
KLMA_60457_ER no real function3 | KLMA_60457_misf_G1 → KLMA_60457_misf_G2 | endoplasmic reticulum | - | - | -
KLMA_60457_ER no real function4 | KLMA_60457_misf_G2 → KLMA_60457_misf_G3 | endoplasmic reticulum | - | - | -
KLMA 60457 GPImisfoldII | KLMA_60457_misf_G3 → KLMA_60457_misf_G4 | endoplasmic reticulum | - | - | -
KLMA_60457_Survaliancecplx formation of misfoled protein_Yos9p_Hrd3p_Hrd1p_Usa1p_Der1p | KLMA_60457_misf_G4 → KLMA_60457_misf_G5 | endoplasmic reticulum | - | - | -
KLMA 60457 ERAD sec Dsk2p Rad23p Uba1p complex | KLMA 60457 misf G6 → KLMA 60457 misfolding | cytoplasm | - | - | -
KLMA_60457_degradation_misfolding_c | KLMA 60457 misfolding → KLMA 60457 subunit | cytoplasm | - | - | -
r_KLMA_60457_subunit_degradation | 262 ATP + 262 H2O + KLMA 60457 subunit → 262 H+ + 262 ADP + 262 phosphate + 15 L-glycine + 10 L-serine + 13 L-glutamate + 8 L-glutamine + 12 L-aspartate + 14 L-alanine + 10 L-asparagine + 5 L-arginine + 12 L-threonine + 4 L-tryptophan + 7 L-methionine + 21 L-leucine + 10 L-valine + 12 L-isoleucine + 9 L-lysine + 8 L-proline + 7 L-histidine + 12 L-phenylalanine + 14 L-tyrosine | cytoplasm | - | - | -
KLMA_60457_cycle_accumulation | KLMA_60457_misf → KLMA_60457_misf2 | endoplasmic reticulum | - | - | -
KLMA_60457 Mature | KLMA_60457[Golgi] → KLMA 60457 mature[Golgi] | Golgi | - | - | -
KLMA_60462 folding into m | KLMA 60462 peptide → KLMA 60462 folding | mitochondrion | - | - | -
KLMA_60462 Misfolding | KLMA 60462 folding → KLMA 60462 misfolding | mitochondrion | - | - | -
KLMA_60462 Misfolding | KLMA 60462 misfolding → KLMA 60462 subunit | mitochondrion | - | - | -
KLMA_60465_ERAD2B | KLMA_60465_misf → KLMA_60465_misf_G1 | endoplasmic reticulum | - | - | -
KLMA_60465_ER no real function3 | KLMA_60465_misf_G1 → KLMA_60465_misf_G2 | endoplasmic reticulum | - | - | -
KLMA_60465_ER no real function4 | KLMA_60465_misf_G2 → KLMA_60465_misf_G3 | endoplasmic reticulum | - | - | -
KLMA 60465 GPImisfoldII | KLMA_60465_misf_G3 → KLMA_60465_misf_G4 | endoplasmic reticulum | - | - | -
KLMA_60465_Survaliancecplx formation of misfoled protein_Yos9p_Hrd3p_Hrd1p_Usa1p_Der1p | KLMA_60465_misf_G4 → KLMA_60465_misf_G5 | endoplasmic reticulum | - | - | -
KLMA 60465 ERAD sec Dsk2p Rad23p Uba1p complex | KLMA 60465 misf G6 → KLMA 60465 misfolding | cytoplasm | - | - | -
KLMA_60465_degradation_misfolding_c | KLMA 60465 misfolding → KLMA 60465 subunit | cytoplasm | - | - | -
r_KLMA_60465_subunit_degradation | 1115 ATP + 1115 H2O + KLMA 60465 subunit → 1115 H+ + 1115 ADP + 1115 phosphate + 46 L-glycine + 92 L-serine + 40 L-glutamate + 33 L-glutamine + 33 L-aspartate + 56 L-alanine + 33 L-asparagine + 20 L-arginine + 58 L-threonine + 8 L-cysteine + 12 L-tryptophan + 34 L-methionine + 92 L-leucine + 58 L-valine + 82 L-isoleucine + 48 L-lysine + 36 L-proline + 14 L-histidine + 41 L-phenylalanine + 23 L-tyrosine | cytoplasm | - | - | -
KLMA_60465_cycle_accumulation | KLMA_60465_misf → KLMA_60465_misf2 | endoplasmic reticulum | - | - | -
KLMA_60465 Mature | KLMA_60465[Golgi] → KLMA 60465 mature[Golgi] | Golgi | - | - | -
KLMA_60482 folding into m | KLMA 60482 peptide → KLMA 60482 folding | mitochondrion | - | - | -
KLMA_60482 Misfolding | KLMA 60482 folding → KLMA 60482 misfolding | mitochondrion | - | - | -
KLMA_60482 Misfolding | KLMA 60482 misfolding → KLMA 60482 subunit | mitochondrion | - | - | -
KLMA_60493 folding into n | KLMA 60493 peptide → KLMA 60493 folding | nucleus | - | - | -
KLMA_60493 Misfolding | KLMA 60493 folding → KLMA 60493 misfolding | nucleus | - | - | -
KLMA_60493 Misfolding | KLMA 60493 misfolding → KLMA 60493 subunit | nucleus | - | - | -
KLMA_60506_ERAD2B | KLMA_60506_misf → KLMA_60506_misf_G1 | endoplasmic reticulum | - | - | -
KLMA_60506_ER no real function3 | KLMA_60506_misf_G1 → KLMA_60506_misf_G2 | endoplasmic reticulum | - | - | -
KLMA_60506_ER no real function4 | KLMA_60506_misf_G2 → KLMA_60506_misf_G3 | endoplasmic reticulum | - | - | -
KLMA 60506 GPImisfoldII | KLMA_60506_misf_G3 → KLMA_60506_misf_G4 | endoplasmic reticulum | - | - | -
KLMA 60506 sec Cue1p Ubc6p Ubc7p Hrd1p Hrd3p Der1p complex | KLMA_60506_misf_G4 → KLMA_60506_misf_G5 | endoplasmic reticulum | - | - | -
KLMA_60506_ERADM2_sec_Cue1p_Ubc6p_Ubc7p_Doa10p_complex | KLMA_60506_misf_G4 → KLMA_60506_misf_G5 | endoplasmic reticulum | - | - | -
KLMA 60506 ERAD sec Dsk2p Rad23p Uba1p complex | KLMA 60506 misf G6 → KLMA 60506 misfolding | cytoplasm | - | - | -
KLMA_60506_degradation_misfolding_c | KLMA 60506 misfolding → KLMA 60506 subunit | cytoplasm | - | - | -
r_KLMA_60506_subunit_degradation | 453 ATP + 453 H2O + KLMA 60506 subunit → 453 H+ + 453 ADP + 453 phosphate + 25 L-glycine + 20 L-serine + 18 L-glutamate + 19 L-glutamine + 25 L-aspartate + 20 L-alanine + 16 L-asparagine + 14 L-arginine + 21 L-threonine + 3 L-cysteine + 3 L-tryptophan + 5 L-methionine + 40 L-leucine + 26 L-valine + 20 L-isoleucine + 26 L-lysine + 16 L-proline + 7 L-histidine + 10 L-phenylalanine + 16 L-tyrosine | cytoplasm | - | - | -
KLMA_60506_cycle_accumulation | KLMA_60506_misf → KLMA_60506_misf2 | endoplasmic reticulum | - | - | -
KLMA_60506 Mature | KLMA_60506[Golgi] → KLMA 60506 mature[Golgi] | Golgi | - | - | -
KLMA_60506_mature_GLER3_final demand | KLMA_60506_mature → KLMA_60506_folding | endoplasmic reticulum | - | - | -
KLMA_60507_ERAD2B | KLMA_60507_misf → KLMA_60507_misf_G1 | endoplasmic reticulum | - | - | -
KLMA_60507_ER no real function3 | KLMA_60507_misf_G1 → KLMA_60507_misf_G2 | endoplasmic reticulum | - | - | -
KLMA_60507_ER no real function4 | KLMA_60507_misf_G2 → KLMA_60507_misf_G3 | endoplasmic reticulum | - | - | -
KLMA 60507 GPImisfoldII | KLMA_60507_misf_G3 → KLMA_60507_misf_G4 | endoplasmic reticulum | - | - | -
KLMA_60507_Survaliancecplx formation of misfoled protein_Yos9p_Hrd3p_Hrd1p_Usa1p_Der1p | KLMA_60507_misf_G4 → KLMA_60507_misf_G5 | endoplasmic reticulum | - | - | -
KLMA 60507 ERAD sec Dsk2p Rad23p Uba1p complex | KLMA 60507 misf G6 → KLMA 60507 misfolding | cytoplasm | - | - | -
KLMA_60507_degradation_misfolding_c | KLMA 60507 misfolding → KLMA 60507 subunit | cytoplasm | - | - | -
r_KLMA_60507_subunit_degradation | 1056 ATP + 1056 H2O + KLMA 60507 subunit → 1056 H+ + 1056 ADP + 1056 phosphate + 60 L-glycine + 100 L-serine + 40 L-glutamate + 28 L-glutamine + 29 L-aspartate + 57 L-alanine + 54 L-asparagine + 35 L-arginine + 44 L-threonine + 6 L-cysteine + 9 L-tryptophan + 20 L-methionine + 74 L-leucine + 53 L-valine + 48 L-isoleucine + 37 L-lysine + 30 L-proline + 16 L-histidine + 47 L-phenylalanine + 27 L-tyrosine | cytoplasm | - | - | -
KLMA_60507_cycle_accumulation | KLMA_60507_misf → KLMA_60507_misf2 | endoplasmic reticulum | - | - | -
KLMA_60507 Mature | KLMA_60507[Golgi] → KLMA 60507 mature[Golgi] | Golgi | - | - | -
KLMA 60515 M9 ERAD2B | KLMA_60515_M9_misf → KLMA_60515_M9_misf_G1 | endoplasmic reticulum | - | - | -
KLMA 60515 M9 GPImisfoldII | KLMA_60515_M9_misf_G3 → KLMA_60515_M9_misf_G4 | endoplasmic reticulum | - | - | -
KLMA_60515_M9_Survaliancecplx formation of misfoled protein_Yos9p_Hrd3p_Hrd1p_Usa1p_Der1p | KLMA_60515_M9_misf_G4 → KLMA_60515_M9_misf_G5 | endoplasmic reticulum | - | - | -
KLMA_60515_degradation_misfolding_c | KLMA 60515 misfolding → KLMA 60515 subunit | cytoplasm | - | - | -
r_KLMA_60515_subunit_degradation | 348 ATP + 348 H2O + KLMA 60515 subunit → 348 H+ + 348 ADP + 348 phosphate + 19 L-glycine + 19 L-serine + 6 L-glutamate + 6 L-glutamine + 11 L-aspartate + 19 L-alanine + 12 L-asparagine + 11 L-arginine + 18 L-threonine + 4 L-cysteine + 5 L-tryptophan + 12 L-methionine + 19 L-leucine + 18 L-valine + 27 L-isoleucine + 18 L-lysine + 11 L-proline + 5 L-histidine + 14 L-phenylalanine + 15 L-tyrosine | cytoplasm | - | - | -
KLMA 60515 M9 cycle accumulation | KLMA_60515_M9_misf → KLMA_60515_M9_misf2 | endoplasmic reticulum | - | - | -
KLMA 60515 M8 GLNG Golgi N linked glycosylation I sec Och1p complex | 2 GDP-alpha-D-mannose[Golgi] + KLMA 60515 M8[Golgi] → 2 GDP[Golgi] + KLMA 60515 M8 GNG G1[Golgi] | Golgi | - | - | -
KLMA 60515 M8 GLNG Golgi N linked glycosylation II sec MPOLI complex | 2 GDP-alpha-D-mannose[Golgi] + KLMA 60515 M8 GNG G1[Golgi] → 2 GDP[Golgi] + KLMA 60515 M8 GNG G2[Golgi] | Golgi | - | - | -
KLMA 60515 M8 GLNG Golgi N linked glycosylation III sec MPoLII complex | 15.6 GDP-alpha-D-mannose[Golgi] + KLMA 60515 M8 GNG G2[Golgi] → 15.6 GDP[Golgi] + KLMA 60515 M8 GNG G3[Golgi] | Golgi | - | - | -
KLMA 60515 M8 GLNG Golgi N linked glycosylation II sec Mnn1p Mnn2p Mnn5p complex | 2 GDP-alpha-D-mannose[Golgi] + KLMA 60515 M8 GNG G3[Golgi] → 2 GDP[Golgi] + KLMA 60515 M8 GNG G4[Golgi] | Golgi | - | - | -
KLMA_60515_M8_GNG_G4 Mature | KLMA 60515 M8 GNG G4[Golgi] → KLMA 60515 M8 GNG G4 mature[Golgi] | Golgi | - | - | -
KLMA 60520 M9 ERAD2B | KLMA_60520_M9_misf → KLMA_60520_M9_misf_G1 | endoplasmic reticulum | - | - | -
KLMA 60520 M9 GPImisfoldII | KLMA_60520_M9_misf_G3 → KLMA_60520_M9_misf_G4 | endoplasmic reticulum | - | - | -
KLMA_60520_M9_Survaliancecplx formation of misfoled protein_Yos9p_Hrd3p_Hrd1p_Usa1p_Der1p | KLMA_60520_M9_misf_G4 → KLMA_60520_M9_misf_G5 | endoplasmic reticulum | - | - | -
KLMA_60520_degradation_misfolding_c | KLMA 60520 misfolding → KLMA 60520 subunit | cytoplasm | - | - | -
r_KLMA_60520_subunit_degradation | 874 ATP + 874 H2O + KLMA 60520 subunit → 874 H+ + 874 ADP + 874 phosphate + 38 L-glycine + 50 L-serine + 33 L-glutamate + 19 L-glutamine + 22 L-aspartate + 34 L-alanine + 36 L-asparagine + 27 L-arginine + 40 L-threonine + 15 L-cysteine + 27 L-tryptophan + 18 L-methionine + 50 L-leucine + 57 L-valine + 42 L-isoleucine + 38 L-lysine + 23 L-proline + 20 L-histidine + 48 L-phenylalanine + 37 L-tyrosine | cytoplasm | - | - | -
KLMA 60520 M9 cycle accumulation | KLMA_60520_M9_misf → KLMA_60520_M9_misf2 | endoplasmic reticulum | - | - | -
KLMA 60520 M8 GLNG Golgi N linked glycosylation I sec Och1p complex | 5 GDP-alpha-D-mannose[Golgi] + KLMA 60520 M8[Golgi] → 5 GDP[Golgi] + KLMA 60520 M8 GNG G1[Golgi] | Golgi | - | - | -
KLMA 60520 M8 GLNG Golgi N linked glycosylation II sec MPOLI complex | 5 GDP-alpha-D-mannose[Golgi] + KLMA 60520 M8 GNG G1[Golgi] → 5 GDP[Golgi] + KLMA 60520 M8 GNG G2[Golgi] | Golgi | - | - | -
KLMA 60520 M8 GLNG Golgi N linked glycosylation III sec MPoLII complex | 39 GDP-alpha-D-mannose[Golgi] + KLMA 60520 M8 GNG G2[Golgi] → 39 GDP[Golgi] + KLMA 60520 M8 GNG G3[Golgi] | Golgi | - | - | -
KLMA 60520 M8 GLNG Golgi N linked glycosylation II sec Mnn1p Mnn2p Mnn5p complex | 5 GDP-alpha-D-mannose[Golgi] + KLMA 60520 M8 GNG G3[Golgi] → 5 GDP[Golgi] + KLMA 60520 M8 GNG G4[Golgi] | Golgi | - | - | -
KLMA_60520_M8_GNG_G4 Mature | KLMA 60520 M8 GNG G4[Golgi] → KLMA 60520 M8 GNG G4 mature[Golgi] | Golgi | - | - | -
KLMA_60527 folding into m | KLMA 60527 peptide → KLMA 60527 folding | mitochondrion | - | - | -
KLMA_60527 Misfolding | KLMA 60527 folding → KLMA 60527 misfolding | mitochondrion | - | - | -
KLMA_60527 Misfolding | KLMA 60527 misfolding → KLMA 60527 subunit | mitochondrion | - | - | -
KLMA_60529 folding into m | KLMA 60529 peptide → KLMA 60529 folding | mitochondrion | - | - | -
KLMA_60529 Misfolding | KLMA 60529 folding → KLMA 60529 misfolding | mitochondrion | - | - | -
KLMA_60529 Misfolding | KLMA 60529 misfolding → KLMA 60529 subunit | mitochondrion | - | - | -
KLMA_60531_ERAD2B | KLMA_60531_misf → KLMA_60531_misf_G1 | endoplasmic reticulum | - | - | -
KLMA_60531_ER no real function3 | KLMA_60531_misf_G1 → KLMA_60531_misf_G2 | endoplasmic reticulum | - | - | -
KLMA_60531_ER no real function4 | KLMA_60531_misf_G2 → KLMA_60531_misf_G3 | endoplasmic reticulum | - | - | -
KLMA 60531 GPImisfoldII | KLMA_60531_misf_G3 → KLMA_60531_misf_G4 | endoplasmic reticulum | - | - | -
KLMA_60531_Survaliancecplx formation of misfoled protein_Yos9p_Hrd3p_Hrd1p_Usa1p_Der1p | KLMA_60531_misf_G4 → KLMA_60531_misf_G5 | endoplasmic reticulum | - | - | -
KLMA 60531 ERAD sec Dsk2p Rad23p Uba1p complex | KLMA 60531 misf G6 → KLMA 60531 misfolding | cytoplasm | - | - | -
KLMA_60531_degradation_misfolding_c | KLMA 60531 misfolding → KLMA 60531 subunit | cytoplasm | - | - | -
r_KLMA_60531_subunit_degradation | 399 ATP + 399 H2O + KLMA 60531 subunit → 399 H+ + 399 ADP + 399 phosphate + 21 L-glycine + 36 L-serine + 9 L-glutamate + 11 L-glutamine + 7 L-aspartate + 21 L-alanine + 18 L-asparagine + 11 L-arginine + 22 L-threonine + 3 L-cysteine + 4 L-tryptophan + 9 L-methionine + 39 L-leucine + 14 L-valine + 24 L-isoleucine + 22 L-lysine + 7 L-proline + 6 L-histidine + 9 L-phenylalanine + 15 L-tyrosine | cytoplasm | - | - | -
KLMA_60531_cycle_accumulation | KLMA_60531_misf → KLMA_60531_misf2 | endoplasmic reticulum | - | - | -
KLMA_60531 Mature | KLMA_60531[Golgi] → KLMA 60531 mature[Golgi] | Golgi | - | - | -
KLMA_60541 folding into m | KLMA 60541 peptide → KLMA 60541 folding | mitochondrion | - | - | -
KLMA_60541 Misfolding | KLMA 60541 folding → KLMA 60541 misfolding | mitochondrion | - | - | -
KLMA_60541 Misfolding | KLMA 60541 misfolding → KLMA 60541 subunit | mitochondrion | - | - | -
KLMA_60542_ERAD2B | KLMA_60542_misf → KLMA_60542_misf_G1 | endoplasmic reticulum | - | - | -
KLMA_60542_ER no real function3 | KLMA_60542_misf_G1 → KLMA_60542_misf_G2 | endoplasmic reticulum | - | - | -
KLMA_60542_ER no real function4 | KLMA_60542_misf_G2 → KLMA_60542_misf_G3 | endoplasmic reticulum | - | - | -
KLMA 60542 GPImisfoldII | KLMA_60542_misf_G3 → KLMA_60542_misf_G4 | endoplasmic reticulum | - | - | -
KLMA_60542_Survaliancecplx formation of misfoled protein_Yos9p_Hrd3p_Hrd1p_Usa1p_Der1p | KLMA_60542_misf_G4 → KLMA_60542_misf_G5 | endoplasmic reticulum | - | - | -
KLMA 60542 ERAD sec Dsk2p Rad23p Uba1p complex | KLMA 60542 misf G6 → KLMA 60542 misfolding | cytoplasm | - | - | -
KLMA_60542_degradation_misfolding_c | KLMA 60542 misfolding → KLMA 60542 subunit | cytoplasm | - | - | -
r_KLMA_60542_subunit_degradation | 386 ATP + 386 H2O + KLMA 60542 subunit → 386 H+ + 386 ADP + 386 phosphate + 17 L-glycine + 14 L-serine + 18 L-glutamate + 12 L-glutamine + 14 L-aspartate + 29 L-alanine + 14 L-asparagine + 20 L-arginine + 17 L-threonine + 5 L-cysteine + 3 L-tryptophan + 10 L-methionine + 28 L-leucine + 21 L-valine + 17 L-isoleucine + 17 L-lysine + 14 L-proline + 5 L-histidine + 9 L-phenylalanine + 14 L-tyrosine | cytoplasm | - | - | -
KLMA_60542_cycle_accumulation | KLMA_60542_misf → KLMA_60542_misf2 | endoplasmic reticulum | - | - | -
KLMA_60542 Mature | KLMA_60542[Golgi] → KLMA 60542 mature[Golgi] | Golgi | - | - | -
KLMA_60542_mature_GLER3_final demand | KLMA_60542_mature → KLMA_60542_folding | endoplasmic reticulum | - | - | -
KLMA 60553 OG M1 ERAD2B | KLMA_60553_OG_M1_misf → KLMA_60553_OG_M1_misf_G1 | endoplasmic reticulum | - | - | -
KLMA_60553_OG_M1_ER no real function3 | KLMA_60553_OG_M1_misf_G1 → KLMA_60553_OG_M1_misf_G2 | endoplasmic reticulum | - | - | -
KLMA_60553_OG_M1_ER no real function4 | KLMA_60553_OG_M1_misf_G2 → KLMA_60553_OG_M1_misf_G3 | endoplasmic reticulum | - | - | -
KLMA 60553 OG M1 GPImisfoldII | KLMA_60553_OG_M1_misf_G3 → KLMA_60553_OG_M1_misf_G4 | endoplasmic reticulum | - | - | -
KLMA_60553_OG_M1_Survaliancecplx formation of misfoled protein_Yos9p_Hrd3p_Hrd1p_Usa1p_Der1p | KLMA_60553_OG_M1_misf_G4 → KLMA_60553_OG_M1_misf_G5 | endoplasmic reticulum | - | - | -
KLMA_60553_degradation_misfolding_c | KLMA 60553 misfolding → KLMA 60553 subunit | cytoplasm | - | - | -
r_KLMA_60553_subunit_degradation | 695 ATP + 695 H2O + KLMA 60553 subunit → 695 H+ + 695 ADP + 695 phosphate + 47 L-glycine + 25 L-serine + 42 L-glutamate + 15 L-glutamine + 37 L-aspartate + 31 L-alanine + 20 L-asparagine + 19 L-arginine + 35 L-threonine + 3 L-cysteine + 12 L-tryptophan + 14 L-methionine + 47 L-leucine + 17 L-valine + 33 L-isoleucine + 37 L-lysine + 33 L-proline + 13 L-histidine + 28 L-phenylalanine + 28 L-tyrosine | cytoplasm | - | - | -
KLMA 60553 OG M1 cycle accumulation | KLMA_60553_OG_M1_misf → KLMA_60553_OG_M1_misf2 | endoplasmic reticulum | - | - | -
KLMA 60553 OG M1 GLOG Golgi O linked manosylation I sec Kre2p ktr1p ktr3p complex | 3 GDP-alpha-D-mannose[Golgi] + KLMA 60553 OG M1[Golgi] → 3 GDP[Golgi] + KLMA 60553 OG M1 GOG G1[Golgi] | Golgi | - | - | -
KLMA 60553 OG M1 GLOG Golgi O linked manosylation II sec Mnn1p complex | 2 GDP-alpha-D-mannose[Golgi] + KLMA 60553 OG M1 GOG G1[Golgi] → 2 GDP[Golgi] + KLMA 60553 OG M1 GOG G2[Golgi] | Golgi | - | - | -
KLMA_60553_OG_M1_GOG_G2 Mature | KLMA 60553 OG M1 GOG G2[Golgi] → KLMA 60553 OG M1 GOG G2 mature[Golgi] | Golgi | - | - | -
KLMA_60556_ERAD2B | KLMA_60556_misf → KLMA_60556_misf_G1 | endoplasmic reticulum | - | - | -
KLMA_60556_ER no real function3 | KLMA_60556_misf_G1 → KLMA_60556_misf_G2 | endoplasmic reticulum | - | - | -
KLMA_60556_ER no real function4 | KLMA_60556_misf_G2 → KLMA_60556_misf_G3 | endoplasmic reticulum | - | - | -
KLMA 60556 GPImisfoldII | KLMA_60556_misf_G3 → KLMA_60556_misf_G4 | endoplasmic reticulum | - | - | -
KLMA_60556_Survaliancecplx formation of misfoled protein_Yos9p_Hrd3p_Hrd1p_Usa1p_Der1p | KLMA_60556_misf_G4 → KLMA_60556_misf_G5 | endoplasmic reticulum | - | - | -
KLMA 60556 ERAD sec Dsk2p Rad23p Uba1p complex | KLMA 60556 misf G6 → KLMA 60556 misfolding | cytoplasm | - | - | -
KLMA_60556_degradation_misfolding_c | KLMA 60556 misfolding → KLMA 60556 subunit | cytoplasm | - | - | -
r_KLMA_60556_subunit_degradation | 733 ATP + 733 H2O + KLMA 60556 subunit → 733 H+ + 733 ADP + 733 phosphate + 45 L-glycine + 50 L-serine + 20 L-glutamate + 15 L-glutamine + 25 L-aspartate + 48 L-alanine + 24 L-asparagine + 16 L-arginine + 38 L-threonine + 11 L-cysteine + 17 L-tryptophan + 13 L-methionine + 54 L-leucine + 47 L-valine + 49 L-isoleucine + 24 L-lysine + 21 L-proline + 6 L-histidine + 22 L-phenylalanine + 20 L-tyrosine | cytoplasm | - | - | -
KLMA_60556_cycle_accumulation | KLMA_60556_misf → KLMA_60556_misf2 | endoplasmic reticulum | - | - | -
KLMA_60556 Mature | KLMA_60556[Golgi] → KLMA 60556 mature[Golgi] | Golgi | - | - | -
KLMA_60557 folding into vm | KLMA_60557_peptide → KLMA_60557_folding | vacuolar membrane | - | - | -
KLMA_60557 Misfolding | KLMA_60557_folding → KLMA_60557_misfolding | vacuolar membrane | - | - | -
KLMA_60557 Misfolding | KLMA_60557_misfolding → KLMA_60557_subunit | vacuolar membrane | - | - | -
KLMA 60558 M9 ERAD2B | KLMA_60558_M9_misf → KLMA_60558_M9_misf_G1 | endoplasmic reticulum | - | - | -
KLMA 60558 M9 GPImisfoldII | KLMA_60558_M9_misf_G3 → KLMA_60558_M9_misf_G4 | endoplasmic reticulum | - | - | -
KLMA_60558_M9_Survaliancecplx formation of misfoled protein_Yos9p_Hrd3p_Hrd1p_Usa1p_Der1p | KLMA_60558_M9_misf_G4 → KLMA_60558_M9_misf_G5 | endoplasmic reticulum | - | - | -
KLMA_60558_degradation_misfolding_c | KLMA 60558 misfolding → KLMA 60558 subunit | cytoplasm | - | - | -
r_KLMA_60558_subunit_degradation | 709 ATP + 709 H2O + KLMA 60558 subunit → 709 H+ + 709 ADP + 709 phosphate + 47 L-glycine + 45 L-serine + 21 L-glutamate + 16 L-glutamine + 13 L-aspartate + 54 L-alanine + 18 L-asparagine + 13 L-arginine + 24 L-threonine + 10 L-cysteine + 4 L-tryptophan + 21 L-methionine + 56 L-leucine + 54 L-valine + 42 L-isoleucine + 27 L-lysine + 15 L-proline + 7 L-histidine + 39 L-phenylalanine + 21 L-tyrosine | cytoplasm | - | - | -
KLMA 60558 M9 cycle accumulation | KLMA_60558_M9_misf → KLMA_60558_M9_misf2 | endoplasmic reticulum | - | - | -
KLMA 60558 M8 GLNG Golgi N linked glycosylation I sec Och1p complex | 3 GDP-alpha-D-mannose[Golgi] + KLMA 60558 M8[Golgi] → 3 GDP[Golgi] + KLMA 60558 M8 GNG G1[Golgi] | Golgi | - | - | -
KLMA 60558 M8 GLNG Golgi N linked glycosylation II sec MPOLI complex | 3 GDP-alpha-D-mannose[Golgi] + KLMA 60558 M8 GNG G1[Golgi] → 3 GDP[Golgi] + KLMA 60558 M8 GNG G2[Golgi] | Golgi | - | - | -
KLMA 60558 M8 GLNG Golgi N linked glycosylation III sec MPoLII complex | 23.4 GDP-alpha-D-mannose[Golgi] + KLMA 60558 M8 GNG G2[Golgi] → 23.4 GDP[Golgi] + KLMA 60558 M8 GNG G3[Golgi] | Golgi | - | - | -
KLMA 60558 M8 GLNG Golgi N linked glycosylation II sec Mnn1p Mnn2p Mnn5p complex | 3 GDP-alpha-D-mannose[Golgi] + KLMA 60558 M8 GNG G3[Golgi] → 3 GDP[Golgi] + KLMA 60558 M8 GNG G4[Golgi] | Golgi | - | - | -
KLMA_60558_M8_GNG_G4 Mature | KLMA 60558 M8 GNG G4[Golgi] → KLMA 60558 M8 GNG G4 mature[Golgi] | Golgi | - | - | -
KLMA 70001 M9 ERAD2B | KLMA_70001_M9_misf → KLMA_70001_M9_misf_G1 | endoplasmic reticulum | - | - | -
KLMA 70001 M9 GPImisfoldII | KLMA_70001_M9_misf_G3 → KLMA_70001_M9_misf_G4 | endoplasmic reticulum | - | - | -
KLMA_70001_M9_Survaliancecplx formation of misfoled protein_Yos9p_Hrd3p_Hrd1p_Usa1p_Der1p | KLMA_70001_M9_misf_G4 → KLMA_70001_M9_misf_G5 | endoplasmic reticulum | - | - | -
KLMA_70001_degradation_misfolding_c | KLMA 70001 misfolding → KLMA 70001 subunit | cytoplasm | - | - | -
r_KLMA_70001_subunit_degradation | 709 ATP + 709 H2O + KLMA 70001 subunit → 709 H+ + 709 ADP + 709 phosphate + 48 L-glycine + 45 L-serine + 21 L-glutamate + 16 L-glutamine + 12 L-aspartate + 54 L-alanine + 18 L-asparagine + 13 L-arginine + 24 L-threonine + 10 L-cysteine + 4 L-tryptophan + 21 L-methionine + 56 L-leucine + 54 L-valine + 42 L-isoleucine + 27 L-lysine + 15 L-proline + 7 L-histidine + 39 L-phenylalanine + 21 L-tyrosine | cytoplasm | - | - | -
KLMA 70001 M9 cycle accumulation | KLMA_70001_M9_misf → KLMA_70001_M9_misf2 | endoplasmic reticulum | - | - | -
KLMA 70001 M8 GLNG Golgi N linked glycosylation I sec Och1p complex | 3 GDP-alpha-D-mannose[Golgi] + KLMA 70001 M8[Golgi] → 3 GDP[Golgi] + KLMA 70001 M8 GNG G1[Golgi] | Golgi | - | - | -
KLMA 70001 M8 GLNG Golgi N linked glycosylation II sec MPOLI complex | 3 GDP-alpha-D-mannose[Golgi] + KLMA 70001 M8 GNG G1[Golgi] → 3 GDP[Golgi] + KLMA 70001 M8 GNG G2[Golgi] | Golgi | - | - | -
KLMA 70001 M8 GLNG Golgi N linked glycosylation III sec MPoLII complex | 23.4 GDP-alpha-D-mannose[Golgi] + KLMA 70001 M8 GNG G2[Golgi] → 23.4 GDP[Golgi] + KLMA 70001 M8 GNG G3[Golgi] | Golgi | - | - | -
KLMA 70001 M8 GLNG Golgi N linked glycosylation II sec Mnn1p Mnn2p Mnn5p complex | 3 GDP-alpha-D-mannose[Golgi] + KLMA 70001 M8 GNG G3[Golgi] → 3 GDP[Golgi] + KLMA 70001 M8 GNG G4[Golgi] | Golgi | - | - | -
KLMA_70001_M8_GNG_G4 Mature | KLMA 70001 M8 GNG G4[Golgi] → KLMA 70001 M8 GNG G4 mature[Golgi] | Golgi | - | - | -
KLMA 70003 OG M1 M9 ERAD2B | KLMA_70003_OG_M1_M9_misf → KLMA_70003_OG_M1_M9_misf_G1 | endoplasmic reticulum | - | - | -
KLMA 70003 OG M1 M9 GPImisfoldII | KLMA_70003_OG_M1_M9_misf_G3 → KLMA_70003_OG_M1_M9_misf_G4 | endoplasmic reticulum | - | - | -
KLMA_70003_OG_M1_M9_Survaliancecplx formation of misfoled protein_Yos9p_Hrd3p_Hrd1p_Usa1p_Der1p | KLMA_70003_OG_M1_M9_misf_G4 → KLMA_70003_OG_M1_M9_misf_G5 | endoplasmic reticulum | - | - | -
KLMA_70003_degradation_misfolding_c | KLMA 70003 misfolding → KLMA 70003 subunit | cytoplasm | - | - | -
r_KLMA_70003_subunit_degradation | 650 ATP + 650 H2O + KLMA 70003 subunit → 650 H+ + 650 ADP + 650 phosphate + 35 L-glycine + 48 L-serine + 23 L-glutamate + 17 L-glutamine + 11 L-aspartate + 34 L-alanine + 19 L-asparagine + 15 L-arginine + 33 L-threonine + 5 L-cysteine + 3 L-tryptophan + 13 L-methionine + 53 L-leucine + 35 L-valine + 48 L-isoleucine + 25 L-lysine + 20 L-proline + 7 L-histidine + 39 L-phenylalanine + 18 L-tyrosine | cytoplasm | - | - | -
KLMA 70003 OG M1 M9 cycle accumulation | KLMA_70003_OG_M1_M9_misf → KLMA_70003_OG_M1_M9_misf2 | endoplasmic reticulum | - | - | -
KLMA 70003 OG M1 M8 GLNG Golgi N linked glycosylation I sec Och1p complex | 2 GDP-alpha-D-mannose[Golgi] + KLMA 70003 OG M1 M8[Golgi] → 2 GDP[Golgi] + KLMA 70003 OG M1 M8 GNG G1[Golgi] | Golgi | - | - | -
KLMA 70003 OG M1 M8 GLNG Golgi N linked glycosylation II sec MPOLI complex | 2 GDP-alpha-D-mannose[Golgi] + KLMA 70003 OG M1 M8 GNG G1[Golgi] → 2 GDP[Golgi] + KLMA 70003 OG M1 M8 GNG G2[Golgi] | Golgi | - | - | -
KLMA 70003 OG M1 M8 GLNG Golgi N linked glycosylation III sec MPoLII complex | 15.6 GDP-alpha-D-mannose[Golgi] + KLMA 70003 OG M1 M8 GNG G2[Golgi] → 15.6 GDP[Golgi] + KLMA 70003 OG M1 M8 GNG G3[Golgi] | Golgi | - | - | -
KLMA 70003 OG M1 M8 GLNG Golgi N linked glycosylation II sec Mnn1p Mnn2p Mnn5p complex | 2 GDP-alpha-D-mannose[Golgi] + KLMA 70003 OG M1 M8 GNG G3[Golgi] → 2 GDP[Golgi] + KLMA 70003 OG M1 M8 GNG G4[Golgi] | Golgi | - | - | -
KLMA 70003 OG M1 M8 GNG G4 GLOG Golgi O linked manosylation I sec Kre2p ktr1p ktr3p complex | 3 GDP-alpha-D-mannose[Golgi] + KLMA 70003 OG M1 M8 GNG G4[Golgi] → 3 GDP[Golgi] + KLMA 70003 OG M1 M8 GNG G4 GOG G1[Golgi] | Golgi | - | - | -
KLMA 70003 OG M1 M8 GNG G4 GLOG Golgi O linked manosylation II sec Mnn1p complex | 2 GDP-alpha-D-mannose[Golgi] + KLMA 70003 OG M1 M8 GNG G4 GOG G1[Golgi] → 2 GDP[Golgi] + KLMA 70003 OG M1 M8 GNG G4 GOG G2[Golgi] | Golgi | - | - | -
KLMA_70003_OG_M1_M8_GNG_G4_GOG_G2 Mature | KLMA 70003 OG M1 M8 GNG G4 GOG G2[Golgi] → KLMA 70003 OG M1 M8 GNG G4 GOG G2 mature[Golgi] | Golgi | - | - | -
KLMA_70007_ERAD2B | KLMA_70007_misf → KLMA_70007_misf_G1 | endoplasmic reticulum | - | - | -
KLMA_70007_ER no real function3 | KLMA_70007_misf_G1 → KLMA_70007_misf_G2 | endoplasmic reticulum | - | - | -
KLMA_70007_ER no real function4 | KLMA_70007_misf_G2 → KLMA_70007_misf_G3 | endoplasmic reticulum | - | - | -
KLMA 70007 GPImisfoldII | KLMA_70007_misf_G3 → KLMA_70007_misf_G4 | endoplasmic reticulum | - | - | -
KLMA_70007_Survaliancecplx formation of misfoled protein_Yos9p_Hrd3p_Hrd1p_Usa1p_Der1p | KLMA_70007_misf_G4 → KLMA_70007_misf_G5 | endoplasmic reticulum | - | - | -
KLMA 70007 ERAD sec Dsk2p Rad23p Uba1p complex | KLMA 70007 misf G6 → KLMA 70007 misfolding | cytoplasm | - | - | -
KLMA_70007_degradation_misfolding_c | KLMA 70007 misfolding → KLMA 70007 subunit | cytoplasm | - | - | -
r_KLMA_70007_subunit_degradation | 674 ATP + 674 H2O + KLMA 70007 subunit → 674 H+ + 674 ADP + 674 phosphate + 51 L-glycine + 47 L-serine + 18 L-glutamate + 7 L-glutamine + 14 L-aspartate + 45 L-alanine + 26 L-asparagine + 18 L-arginine + 30 L-threonine + 14 L-cysteine + 15 L-tryptophan + 19 L-methionine + 48 L-leucine + 38 L-valine + 36 L-isoleucine + 14 L-lysine + 16 L-proline + 7 L-histidine + 34 L-phenylalanine + 23 L-tyrosine | cytoplasm | - | - | -
KLMA_70007_cycle_accumulation | KLMA_70007_misf → KLMA_70007_misf2 | endoplasmic reticulum | - | - | -
KLMA_70007 Mature | KLMA_70007[Golgi] → KLMA 70007 mature[Golgi] | Golgi | - | - | -
KLMA 70045 OG M1 M9 ERAD2B | KLMA_70045_OG_M1_M9_misf → KLMA_70045_OG_M1_M9_misf_G1 | endoplasmic reticulum | - | - | -
KLMA 70045 OG M1 M9 GPImisfoldII | KLMA_70045_OG_M1_M9_misf_G3 → KLMA_70045_OG_M1_M9_misf_G4 | endoplasmic reticulum | - | - | -
KLMA 70045 OG M1 M9 sec Cue1p Ubc6p Ubc7p Hrd1p Hrd3p Der1p complex | KLMA_70045_OG_M1_M9_misf_G4 → KLMA_70045_OG_M1_M9_misf_G5 | endoplasmic reticulum | - | - | -
KLMA 70045 OG M1 M9 ERADM2 sec Cue1p Ubc6p Ubc7p Doa10p complex | KLMA_70045_OG_M1_M9_misf_G4 → KLMA_70045_OG_M1_M9_misf_G5 | endoplasmic reticulum | - | - | -
KLMA_70045_degradation_misfolding_c | KLMA 70045 misfolding → KLMA 70045 subunit | cytoplasm | - | - | -
r_KLMA_70045_subunit_degradation | 757 ATP + 757 H2O + KLMA 70045 subunit → 757 H+ + 757 ADP + 757 phosphate + 44 L-glycine + 25 L-serine + 38 L-glutamate + 20 L-glutamine + 39 L-aspartate + 23 L-alanine + 35 L-asparagine + 12 L-arginine + 42 L-threonine + 3 L-cysteine + 7 L-tryptophan + 17 L-methionine + 52 L-leucine + 45 L-valine + 34 L-isoleucine + 28 L-lysine + 34 L-proline + 25 L-histidine + 33 L-phenylalanine + 28 L-tyrosine | cytoplasm | - | - | -
KLMA 70045 OG M1 M9 cycle accumulation | KLMA_70045_OG_M1_M9_misf → KLMA_70045_OG_M1_M9_misf2 | endoplasmic reticulum | - | - | -
KLMA 70045 OG M1 M8 GLNG Golgi N linked glycosylation I sec Och1p complex | 8 GDP-alpha-D-mannose[Golgi] + KLMA 70045 OG M1 M8[Golgi] → 8 GDP[Golgi] + KLMA 70045 OG M1 M8 GNG G1[Golgi] | Golgi | - | - | -
KLMA 70045 OG M1 M8 GLNG Golgi N linked glycosylation II sec MPOLI complex | 8 GDP-alpha-D-mannose[Golgi] + KLMA 70045 OG M1 M8 GNG G1[Golgi] → 8 GDP[Golgi] + KLMA 70045 OG M1 M8 GNG G2[Golgi] | Golgi | - | - | -
KLMA 70045 OG M1 M8 GLNG Golgi N linked glycosylation III sec MPoLII complex | 62.4 GDP-alpha-D-mannose[Golgi] + KLMA 70045 OG M1 M8 GNG G2[Golgi] → 62.4 GDP[Golgi] + KLMA 70045 OG M1 M8 GNG G3[Golgi] | Golgi | - | - | -
KLMA 70045 OG M1 M8 GLNG Golgi N linked glycosylation II sec Mnn1p Mnn2p Mnn5p complex | 8 GDP-alpha-D-mannose[Golgi] + KLMA 70045 OG M1 M8 GNG G3[Golgi] → 8 GDP[Golgi] + KLMA 70045 OG M1 M8 GNG G4[Golgi] | Golgi | - | - | -